# Pentose and glucuronate interconversions - Pantoea sp. SO10
KEGG pathway pans00040
Organism: Pantoea sp. SO10 (Prokaryotes > Bacteria > Enterobacteria > Pantoea)
Genes are placed on KEGG's reference pathway by orthology. The organism may not use every step.
Class: Metabolism > Carbohydrate metabolism

Glucuronate degradation, glucuronate => pyruvate + glyceraldehyde-3P (module M00061, complete in this genome)
(1) D-Glucuronate <=> D-Fructuronate (R01482, EC 5.3.1.12). Catalysed by glucuronate isomerase: uxaC (FCN45_09335), uxaC (FCN45_16860).
(2) D-Fructuronate <=> D-Mannonate. D-Mannonate + NAD+ <=> D-Fructuronate + NADH + H+ (R02454, EC 1.1.1.57). Catalysed by fructuronate reductase: FCN45_12660.
(3) D-Mannonate <=> 2-Dehydro-3-deoxy-D-gluconate. D-Mannonate <=> 2-Dehydro-3-deoxy-D-gluconate + H2O (R05606, EC 4.2.1.8). Catalysed by mannonate dehydratase: uxuA (FCN45_09340), uxuA (FCN45_15845); mannonate dehydratase: FCN45_09455.
(4) 2-Dehydro-3-deoxy-D-gluconate <=> 2-Dehydro-3-deoxy-6-phospho-D-gluconate. ATP + 2-Dehydro-3-deoxy-D-gluconate <=> ADP + 2-Dehydro-3-deoxy-6-phospho-D-gluconate (R01541, EC 2.7.1.45). Catalysed by 2-dehydro-3-deoxygluconokinase: FCN45_00120, FCN45_00680, FCN45_23480.
(5) 2-Dehydro-3-deoxy-6-phospho-D-gluconate <=> Pyruvate + D-Glyceraldehyde 3-phosphate. 2-Dehydro-3-deoxy-6-phospho-D-gluconate <=> D-Glyceraldehyde 3-phosphate + Pyruvate (R05605, EC 4.1.2.14). Catalysed by 2-dehydro-3-deoxyphosphogluconate aldolase / (4S)-4-hydroxy-2-oxoglutarate aldolase: FCN45_10985.

Galacturonate degradation, bacteria, galacturonate => pyruvate + glyceraldehyde-3P (module M00631, complete in this genome)
(1) D-Galacturonate <=> D-Tagaturonate (R01983, EC 5.3.1.12). Catalysed by glucuronate isomerase: uxaC.
(2) D-Tagaturonate => D-Altronate. D-Altronate + NAD+ <=> D-Tagaturonate + NADH + H+ (R02555, EC 1.1.1.58). Catalysed by tagaturonate reductase: FCN45_16855.
(3) D-Altronate => 2-Dehydro-3-deoxy-D-gluconate. D-Altronate <=> 2-Dehydro-3-deoxy-D-gluconate + H2O (R01540, EC 4.2.1.7). Catalysed by altronate hydrolase: FCN45_16850.
(4) 2-Dehydro-3-deoxy-D-gluconate <=> 2-Dehydro-3-deoxy-6-phospho-D-gluconate. Reaction R01541 (FCN45_00120, FCN45_00680, FCN45_23480), as in step 4 of module M00061.
(5) 2-Dehydro-3-deoxy-6-phospho-D-gluconate <=> Pyruvate + D-Glyceraldehyde 3-phosphate. Reaction R05605 (FCN45_10985), as in step 5 of module M00061.

Further reactions
UDP-glucose <=> UDP-glucuronate. UDP-glucose + H2O + 2 NAD+ <=> UDP-glucuronate + 2 NADH + 2 H+ (R00286, EC 1.1.1.22). Catalysed by UDPglucose 6-dehydrogenase: FCN45_10575.
D-Xylulose <=> D-Xylulose 5-phosphate. ATP + D-Xylulose <=> ADP + D-Xylulose 5-phosphate (R01639, EC 2.7.1.17). Catalysed by xylulokinase: xylB (FCN45_00260), xylB (FCN45_13305).
D-Glucose 1-phosphate => UDP-glucose. UTP + D-Glucose 1-phosphate <=> Diphosphate + UDP-glucose (R00289, EC 2.7.7.9). Catalysed by UTP--glucose-1-phosphate uridylyltransferase: galU (FCN45_10580), galF (FCN45_12470).
L-Gulonate <=> D-Fructuronate. L-Gulonate + NAD+ <=> D-Fructuronate + NADH + H+ (R10848, EC 1.1.1.380). Catalysed by L-gulonate 5-dehydrogenase: FCN45_12650.
3-Dehydro-L-gulonate => 3-Dehydro-L-gulonate 6-phosphate. 3-Dehydro-L-gulonate + ATP <=> 3-Dehydro-L-gulonate 6-phosphate + ADP (R07127, EC 2.7.1.53). Catalysed by L-xylulokinase: FCN45_09760.
L-Xylulose <=> L-Xylulose 5-phosphate. ATP + L-Xylulose <=> ADP + L-Xylulose 5-phosphate (R01901, EC 2.7.1.53). Catalysed by L-xylulokinase: FCN45_09760.
L-Xylulose <=> L-Xylulose 1-phosphate. ATP + L-Xylulose <=> ADP + L-Xylulose 1-phosphate (R01902, EC 2.7.1.5). Catalysed by rhamnulokinase: rhaB (FCN45_09925).
L-Xylulose 1-phosphate <=> Glycerone phosphate + Glycolaldehyde (R01785, EC 4.1.2.19). Catalysed by rhamnulose-1-phosphate aldolase: rhaD (FCN45_09915).
2-Dehydro-3-deoxy-D-xylonate <=> Pyruvate. 2-Dehydro-3-deoxy-D-xylonate <=> Pyruvate + Glycolaldehyde (R01782, EC 4.1.2.28). Catalysed by 2-dehydro-3-deoxy-D-pentonate aldolase: FCN45_14855.
D-Xylose <=> D-Xylulose (R01432, EC 5.3.1.5). Catalysed by xylose isomerase: xylA (FCN45_00255), FCN45_11355.
D-Xylulose <=> D-Lyxose (R01898, EC 5.3.1.15). Catalysed by D-lyxose ketol-isomerase: FCN45_12035.
5-Dehydro-4-deoxy-D-glucuronate <=> (4S)-4,6-Dihydroxy-2,5-dioxohexanoate (R04383, EC 5.3.1.17). Catalysed by 4-deoxy-L-threo-5-hexosulose-uronate ketol-isomerase: kduI (FCN45_08525).
4-Deoxy-L-threo-hex-4-enopyranuronate <=> 5-Dehydro-4-deoxy-D-glucuronate (R13196, EC 4.2.99.25). Catalysed by unsaturated pyranuronate lyase: FCN45_09260.
2-Dehydro-3-deoxy-D-gluconate <=> (4S)-4,6-Dihydroxy-2,5-dioxohexanoate. 2-Dehydro-3-deoxy-D-gluconate + NAD+ <=> (4S)-4,6-Dihydroxy-2,5-dioxohexanoate + NADH + H+ (R01542, EC 1.1.1.127). Catalysed by 2-dehydro-3-deoxy-D-gluconate 5-dehydrogenase: kduD (FCN45_08520).
D-Ribulose 5-phosphate <=> D-Xylulose 5-phosphate (R01529, EC 5.1.3.1). Catalysed by ribulose-phosphate 3-epimerase: FCN45_17915.
D-Ribulose <=> D-Ribulose 5-phosphate. ATP + D-Ribulose <=> ADP + D-Ribulose 5-phosphate (R01526, EC 2.7.1.16, 2.7.1.47). Catalysed by L-ribulokinase: FCN45_08960; D-ribulokinase: FCN45_20810.
L-Arabinose <=> L-Ribulose (R01761, EC 5.3.1.4). Catalysed by L-arabinose isomerase: araA (FCN45_08955).
L-Ribulose <=> L-Ribulose 5-phosphate. ATP + L-Ribulose <=> ADP + L-Ribulose 5-phosphate (R02439, EC 2.7.1.16). Catalysed by L-ribulokinase: FCN45_08960.
L-Ribulose 5-phosphate <=> D-Xylulose 5-phosphate (R05850, EC 5.1.3.4). Catalysed by L-ribulose-5-phosphate 4-epimerase: araD (FCN45_10330).
D-Arabitol <=> D-Xylulose. D-Arabitol + NAD+ <=> D-Xylulose + NADH + H+ (R05604, EC 1.1.1.11). Catalysed by D-arabinitol 4-dehydrogenase: FCN45_13310.

Modules complete in this genome
Glucuronate degradation, glucuronate => pyruvate + glyceraldehyde-3P (M00061)
Galacturonate degradation, bacteria, galacturonate => pyruvate + glyceraldehyde-3P (M00631)
